Vitamin B2 metabolism in Enterococcus faecalis B1719
Subsystem of AGORA2 Enterococcus faecalis B1719, a genome-scale metabolic model of Enterococcus faecalis B1719, version 2.01. It holds 6 reactions and 7 genes.

1. Ferroxidase (FERO), EC 1.16.3.1
   4 Fe2+ + 4 H+ + O2 → 4 Fe3+ + 2 H2O  (cytosol)
   Genes: S9I_RS19490 or S9I_RS06995

2. GTP diphosphokinase (GTPDPK), EC 2.7.6.5
   ATP + GTP → AMP + Guanosine 3-diphosphate 5-triphosphate + H+  (cytosol)
   Genes: S9I_RS13585 or S9I_RS16505

3. 5-Nucleotidase (dTMP) (NTD5_a), EC 3.1.3.35, 3.1.3.5, 3.1.3.89
   H2O + NMN → phosphate + N-Ribosylnicotinamide  (cytosol)
   Genes: S9I_RS04520

4. pyrimidine phosphatase (PMDPHT), EC 3.1.3.-
   5-Amino-6-(5-phosphoribitylamino)uracil + H2O → 4-(1-D-Ribitylamino)-5-aminouracil + phosphate  (cytosol)
   Genes: 1157350.3.1021.peg

5. Riboflavin Kinase (RBFK), EC 2.7.1.26
   ATP + Riboflavin → ADP + FMN + H+  (cytosol)
   Genes: 1157350.3.1265_17_19.peg

6. FMN Adenylyltransferase (FMNAT), EC 2.7.7.2
   ATP + FMN + H+ → FAD + Diphosphate  (cytosol)
   Genes: 1157350.3.1265_17_19.peg

Genes: S9I_RS19490, S9I_RS06995, 1157350.3.1265_17_19.peg, S9I_RS13585, S9I_RS16505, S9I_RS04520, 1157350.3.1021.peg